# Cardiolipin Biosynthesis CL(16:0/14:0/20:5(5Z,8Z,11Z,14Z,17Z)/14:0) (SMP0636682)

Organism: Rattus norvegicus
Category: Metabolite Pathway / Metabolic
Propagated by homology from SMP0205799

## Description
Cardiolipin (CL) is an important component of the inner mitochondrial membrane where it constitutes about 20% of the total lipid composition. It is essential for the optimal function of numerous enzymes that are involved in mitochondrial energy metabolism (Wikipedia). Cardiolipin biosynthesis occurs mainly in the mitochondria, but there also exists an alternative synthesis route for CDP-diacylglycerol that takes place in the endoplasmic reticulum. This second route may supplement this pathway. All membrane-localized enzymes are coloured dark green in the image. First, dihydroxyacetone phosphate (or glycerone phosphate) from glycolysis is used by the cytosolic enzyme glycerol-3-phosphate dehydrogenase [NAD(+)] to synthesize sn-glycerol 3-phosphate. Second, the mitochondrial outer membrane enzyme glycerol-3-phosphate acyltransferase esterifies an acyl-group to the sn-1 position of sn-glycerol 3-phosphate to form 1-acyl-sn-glycerol 3-phosphate (lysophosphatidic acid or LPA). Third, the enzyme 1-acyl-sn-glycerol-3-phosphate acyltransferase converts LPA into phosphatidic acid (PA or 1,2-diacyl-sn-glycerol 3-phosphate) by esterifying an acyl-group to the sn-2 position of the glycerol backbone. PA is then transferred to the inner mitochondrial membrane to continue cardiolipin synthesis. Fourth, magnesium-dependent phosphatidate cytidylyltransferase catalyzes the conversion of PA into CDP-diacylglycerol. Fifth, CDP-diacylglycerol--glycerol-3-phosphate 3-phosphatidyltransferase synthesizes phosphatidylglycerophosphate (PGP). Sixth, phosphatidylglycerophosphatase and protein-tyrosine phosphatase dephosphorylates PGP to form phosphatidylglycerol (PG). Last, cardiolipin synthase catalyzes the synthesis of cardiolipin by transferring a phosphatidyl group from a second CDP-diacylglycerol to PG. It requires a divalent metal cation cofactor.

## References
PMID 15057822